Cardiolipin Biosynthesis CL(10:0/14:0/14:0/30:0) (SMP0003230, PW004028)

Organism: Saccharomyces cerevisiae
Category: Metabolite Pathway / Metabolic

Reactions and transport:
1. Hydrogen Ion + Glycerone phosphate + NADPH => NADP + Glycerol 3-phosphate
2. (2E)-Hexadecenoyl-CoA + Glycerol 3-phosphate => Coenzyme A + 1-palmitoylglycerol 3-phosphate; catalyst: Glycerol-3-phosphate O-acyltransferase (GPT2, SCT1)
3. Palmityl-CoA + 1-palmitoylglycerol 3-phosphate => Coenzyme A + PA(10:0/14:0); catalyst: oleoyl-CoA: lysophosphatidate acyltransferase (LOA1, ALE1, TGL4, SLC1, TGL5)
4. Transport: PA(10:0/14:0) [Mitochondrial Outer Membrane] => PA(10:0/14:0) [Inner Membrane]; transporter: Ups1/Mdm35p heterodimer (UPS1, MDM35)
5. Transport: PA(10:0/14:0) [Endoplasmic Reticulum] => PA(10:0/14:0) [Mitochondrial Outer Membrane]; transporter: ERMES COMPLEX (MMM1, MDM12, MDM10, MDM34)
6. PA(10:0/14:0) + Cytidine triphosphate + Hydrogen Ion => CDP-DG(10:0/14:0) + Pyrophosphate; catalyst: Phosphatidate cytidylyltransferase (CDS1, TAM41); EC 2.7.7.41
7. CDP-DG(10:0/14:0) + Glycerol 3-phosphate => Cytidine monophosphate + PGP(16:0/16:0) + Hydrogen Ion; catalyst: CDP-diacylglycerol--glycerol-3-phosphate 3-phosphatidyltransferase (PGS1); EC 2.7.8.5
8. Water + PGP(16:0/16:0) => PG(16:0/16:0) + Phosphate; catalyst: Phosphatidylglycerophosphatase GEP4, mitochondrial (GEP4); EC 3.1.3.27
9. PG(16:0/16:0) + CDP-DG(14:0/30:0) => Cytidine monophosphate + Hydrogen Ion + CL(10:0/14:0/14:0/30:0); catalyst: Cardiolipin synthase (CMP-forming) (CRD1); EC 2.7.8.41
10. CL(10:0/14:0/14:0/30:0) => CL(10:0/14:0/14:0/30:0) (the change is not specified)
11. CL(10:0/14:0/14:0/30:0) => 1-MLCL(0:0/10:0/14:0/14:0); catalyst: lipase Cldp1 (CENPK1137D_3078)
12. 1-MLCL(0:0/10:0/14:0/14:0) => 2-MLCL(10:0/14:0/14:0/0:0)
13. 2-MLCL(10:0/14:0/14:0/0:0) => 2-MLCL(10:0/14:0/14:0/0:0) (the change is not specified)
14. 2-MLCL(10:0/14:0/14:0/0:0) => CL(10:0/14:0/14:0/30:0); catalyst: transacylase Taz1p (CENPK1137D_1833)

Proteins:
Glycerol-3-phosphate O-acyltransferase 2 (GPT2, P36148); Glycerol-3-phosphate O-acyltransferase 1 (SCT1, P32784); acyl-CoA:lyso-phospholipid acyltransferase (ALE1, Q08548); Probable 1-acyl-sn-glycerol-3-phosphate acyltransferase (SLC1, P33333); Lipase 4 (TGL4, P36165); Lysophosphatidic acid:oleoyl-CoA acyltransferase 1 (LOA1, Q06508); Lipase 5 (TGL5, Q12043); CDP-diacylglycerol--glycerol-3-phosphate 3-phosphatidyltransferase (PGS1, P25578); Phosphatidate cytidylyltransferase, mitochondrial (TAM41, P53230); Phosphatidylglycerophosphatase GEP4, mitochondrial (GEP4, P38812); Protein UPS1, mitochondrial (UPS1, Q05776); Mitochondrial distribution and morphology protein 34 (MDM34, P53083); Phosphatidate cytidylyltransferase (CDS1, P38221); Mitochondrial distribution and morphology protein 35 (MDM35, O60200); Maintenance of mitochondrial morphology protein 1 (MMM1, P41800); Mitochondrial distribution and morphology protein 10 (MDM10, P18409); Mitochondrial distribution and morphology protein 12 (MDM12, Q92328); Cardiolipin synthase (CMP-forming) (CRD1, Q07560); lipase Cldp1 (CENPK1137D_3078, N1P9W4); transacylase Taz1p (CENPK1137D_1833, N1NWI7)

Metabolites:
(2E)-Hexadecenoyl-CoA; 1-MLCL(0:0/10:0/14:0/14:0); 1-palmitoylglycerol 3-phosphate; 2-MLCL(10:0/14:0/14:0/0:0); CDP-DG(10:0/14:0); CDP-DG(14:0/30:0); CL(10:0/14:0/14:0/30:0); Coenzyme A; Cytidine monophosphate; Cytidine triphosphate; Glycerol 3-phosphate; Glycerone phosphate; Hydrogen Ion; NADP; NADPH; PA(10:0/14:0); PG(16:0/16:0); PGP(16:0/16:0); Palmityl-CoA; Phosphate; Pyrophosphate; Water

Summary:
The biosynthesis of cardiolipin (CL) begins in the endoplasmic reticulum. Glycerone phosphate interacts with an NADPH resulting in the release of NADP and glycerol 3-phosphate. Glycerol 3-phosphate reacts with glycerol-3-phosphate O-acyltransferase resulting in the release of 1-acyl-sn-glycerol 3-phosphate (lysophosphatidic acid or LysoPA). The resulting compound reacts with an acyl-CoA via lysophosphatidate acyltransferase, resulting in the release of a phosphatidic acid (PA or 1,2-diacyl-sn-glycerol 3-phosphate). Phosphatidic acid is transported to the mitochondrial outer membrane. Once in, it gets transported into the mitochondrial inner membrane. The phosphatidic acid reacts with cytidine triphosphate through a phosphatidate cytidyltransferase resulting in the release of a CDP-diacylglycerol (CDP-DG). The resulting compound reacts with a glycerol 3-phosphate through a CDP-diacylglycerol-glycerol-3-phosphate 3-phosphatidyltransferase resulting in the release of cytidine monophosphate and phosphatidylglycerophosphate (PGP). PGP reacts with phosphatidylglycerophosphatase GEP4 resulting in the release of phosphatidylglycerol (PG). PG reacts with a CDP-DG through a cardiolipin synthase resulting in the release of CL and cytidine monophosphate. Cardiolipin remodelling begins with the removal of an acyl chain to form 1-monolysocardiolipin (1-MLCL) via the lipase Cld1p. This is followed by the enzyme Taz1p transferring an acyl chain from a phospholipid (e.g. phosphatidylcholine) to reform cardiolipin.

References:
PMID 8196651, PMID 7961476, PMID 15210723, PMID 7476212, PMID 8789261, PMID 9169874, PMID 11544256, PMID 8196765, PMID 24374639, PMID 7608137, PMID 1332308, PMID 8972579, PMID 8203164